Cardiolipin Biosynthesis CL(a-13:0/i-13:0/15:0/22:0) (PW385911)

Organism: Homo sapiens
Category: Metabolic

Description
Cardiolipin (CL) is an important component of the inner mitochondrial membrane where it constitutes about 20% of the total lipid composition. It is essential for the optimal function of numerous enzymes that are involved in mitochondrial energy metabolism (Wikipedia). Cardiolipin biosynthesis occurs mainly in the mitochondria, but there also exists an alternative synthesis route for CDP-diacylglycerol that takes place in the endoplasmic reticulum. This second route may supplement this pathway. All membrane-localized enzymes are coloured dark green in the image. First, dihydroxyacetone phosphate (or glycerone phosphate) from glycolysis is used by the cytosolic enzyme glycerol-3-phosphate dehydrogenase [NAD(+)] to synthesize sn-glycerol 3-phosphate. Second, the mitochondrial outer membrane enzyme glycerol-3-phosphate acyltransferase esterifies an acyl-group to the sn-1 position of sn-glycerol 3-phosphate to form 1-acyl-sn-glycerol 3-phosphate (lysophosphatidic acid or LPA). Third, the enzyme 1-acyl-sn-glycerol-3-phosphate acyltransferase converts LPA into phosphatidic acid (PA or 1,2-diacyl-sn-glycerol 3-phosphate) by esterifying an acyl-group to the sn-2 position of the glycerol backbone. PA is then transferred to the inner mitochondrial membrane to continue cardiolipin synthesis. Fourth, magnesium-dependent phosphatidate cytidylyltransferase catalyzes the conversion of PA into CDP-diacylglycerol. Fifth, CDP-diacylglycerol--glycerol-3-phosphate 3-phosphatidyltransferase synthesizes phosphatidylglycerophosphate (PGP). Sixth, phosphatidylglycerophosphatase and protein-tyrosine phosphatase dephosphorylates PGP to form phosphatidylglycerol (PG). Last, cardiolipin synthase catalyzes the synthesis of cardiolipin by transferring a phosphatidyl group from a second CDP-diacylglycerol to PG. It requires a divalent metal cation cofactor.

Proteins
Glycerol-3-phosphate dehydrogenase [NAD(+)], cytoplasmic (GPD1, P21695); 1-Acyl-sn-glycerol-3-phosphate acyltransferase epsilon (AGPAT5, Q9NUQ2); Phosphatidate cytidylyltransferase 2 (CDS2, O95674); CDP-diacylglycerol--glycerol-3-phosphate 3-phosphatidyltransferase, mitochondrial (PGS1, Q32NB8); Phosphatidylglycerophosphatase and protein-tyrosine phosphatase 1 (PTPMT1, Q8WUK0); Cardiolipin synthase (CRLS1, Q9UJA2); Glycerol-3-phosphate acyltransferase

Genes in the diagram
GPAM

Metabolites
Anteisotridecanoyl-CoA; CDP-DG(15:0/22:0); CDP-DG(a-13:0/i-13:0); Coenzyme A; Cytidine monophosphate; Cytidine triphosphate; Dihydroxyacetone phosphate; Glycerol 3-phosphate; Hydrogen Ion; Isotridecanoyl-CoA; LysoPA(a-13:0/0:0); NAD; NADH; PA(a-13:0/i-13:0); PG(16:0/16:0); PGP(a-13:0/i-13:0); Phosphate; Pyrophosphate; Water

Reactions among these elements
1. Dihydroxyacetone phosphate + NADH => Glycerol 3-phosphate + NAD; enzyme: Glycerol-3-phosphate dehydrogenase [NAD(+)], cytoplasmic (GPD1)
2. Anteisotridecanoyl-CoA + Glycerol 3-phosphate => Coenzyme A + LysoPA(a-13:0/0:0); enzyme: Glycerol-3-phosphate acyltransferase (GPAM)
3. LysoPA(a-13:0/0:0) + Isotridecanoyl-CoA => PA(a-13:0/i-13:0) + Coenzyme A; enzyme: 1-Acyl-sn-glycerol-3-phosphate acyltransferase epsilon (AGPAT5)
4. Cytidine triphosphate + PA(a-13:0/i-13:0) => Pyrophosphate + CDP-DG(a-13:0/i-13:0); enzyme: Phosphatidate cytidylyltransferase 2 (CDS2)
5. CDP-DG(a-13:0/i-13:0) + Glycerol 3-phosphate => PGP(a-13:0/i-13:0) + Cytidine monophosphate; enzyme: CDP-diacylglycerol--glycerol-3-phosphate 3-phosphatidyltransferase, mitochondrial (PGS1)

References
PMID 16678169, PMID 21173190, PMID 22409430, PMID 16460752